Nostoc-punctiforme (paromita98/RECONSTRUCTION-OF-GENOME-SCALE-METABOLIC-MODEL): reductive TCA cycle II
Organism: Nostoc punctiforme
18 reactions and 4 genes.

1. (S)-malate:NAD+ oxidoreductase, EC 1.1.1.37
   NAD + L-Malate <-> H+ + NADH + Oxaloacetate  (cytosol)
   Genes: NC_010628_1_4950646_4949783

2. (S)-malate hydro-lyase (fumarate-forming), EC 4.2.1.2
   L-Malate <-> H2O + Fumarate  (cytosol)
   Genes: NC_010628_1_3176410_3177783

3. fumarate reductase, EC 1.3.5.1
   Fumarate + Menaquinol 8 -> Succinate + Menaquinone 8  (cytosol)
   Genes: NC_010628_1_3432224_3430503

4. Succinate:CoA ligase (ADP-forming), EC 6.2.1.5
   ATP + CoA + Succinate <-> Phosphate + ADP + Succinyl-CoA  (cytosol)

5. fumarate reductase complex (i.e. FRD, involved in anaerobic respiration, repressed in aerobic respiration), EC 1.3.5.1
   Succinate + Ubiquinone-8 -> Fumarate + Ubiquinol-8  (cytosol)
   Genes: NC_010628_1_3432224_3430503

6. fumarate reductase, EC 1.3.5.1
   Fumarate + 2-Demethylmenaquinol 8 -> Succinate + 2-Demethylmenaquinone 8  (cytosol)
   Genes: NC_010628_1_3432224_3430503

7. Succinic dehydrogenase, EC 1.3.5.1
   Succinate + Ubiquinone-6 -> Fumarate + Ubiquinol-6  (cytosol)
   Genes: NC_010628_1_3432224_3430503

8. succinate dehydrogenase (menaquinol 7:0 proton), EC 1.3.5.1
   Fumarate [cytosol] + mql7 [extracellular space] <-> Succinate [cytosol] + Menaquinone 7 [extracellular space]
   Genes: NC_010628_1_3432224_3430503

9. succinate dehydrogenase (methylmenaquinol 7: 0proton), EC 1.3.5.1
   Fumarate [cytosol] + methymenaquinol 7 [extracellular space] -> Succinate [cytosol] + methylmenaquinone 7 [extracellular space]
   Genes: NC_010628_1_3432224_3430503

10. citrate hydroxymutase, EC 4.2.1.3, 4.2.1.4
   Citrate <-> Isocitrate  (cytosol)
   Genes: NC_010628_1_2352457_2355111

11. isocitrate hydro-lyase (cis-aconitate-forming), EC 4.2.1.3, 4.2.1.4
   Isocitrate <-> H2O + cis-Aconitate  (cytosol)
   Genes: NC_010628_1_2352457_2355111

12. citrate hydro-lyase (cis-aconitate-forming), EC 4.2.1.3, 4.2.1.4
   Citrate <-> H2O + cis-Aconitate  (cytosol)
   Genes: NC_010628_1_2352457_2355111

13. isocitrate hydro-lyase (cis-aconitate-forming), EC 4.2.1.3, 4.2.1.4
   D-threo-Isocitric acid <-> H2O + cis-Aconitate  (cytosol)
   Genes: NC_010628_1_2352457_2355111

14. isocitrate hydro-lyase (cis-aconitate-forming), EC 4.2.1.3, 4.2.1.4
   D-erythro-Isocitric acid <-> H2O + cis-Aconitate  (cytosol)
   Genes: NC_010628_1_2352457_2355111

15. Itaconate:CoA ligase (ADP-forming), EC 6.2.1.5
   H+ + ATP + CoA + Itaconate <-> Phosphate + ADP + Itaconyl-CoA  (cytosol)

16. pyruvate ferredoxin oxidoreductase, EC 1.2.7.1
   H+ + CO2 + Acetyl-CoA + 2 Reducedferredoxin <-> Pyruvate + CoA + 2 Oxidizedferredoxin  (cytosol)

17. citrate hydroxymutase, EC 4.2.1.3, 4.2.1.4
   Citrate <-> D-threo-Isocitric acid  (cytosol)
   Genes: NC_010628_1_2352457_2355111

18. citrate hydroxymutase, EC 4.2.1.3, 4.2.1.4
   Citrate <-> D-erythro-Isocitric acid  (cytosol)
   Genes: NC_010628_1_2352457_2355111